Cardiolipin Biosynthesis CL(16:0/20:5(5Z,8Z,11Z,14Z,17Z)/18:2(9Z,12Z)/16:1(9Z)) (SMP0207619)

Organism: Homo sapiens
Category: Metabolite Pathway / Metabolic

Description:
Cardiolipin (CL) is an important component of the inner mitochondrial membrane where it constitutes about 20% of the total lipid composition. It is essential for the optimal function of numerous enzymes that are involved in mitochondrial energy metabolism (Wikipedia). Cardiolipin biosynthesis occurs mainly in the mitochondria, but there also exists an alternative synthesis route for CDP-diacylglycerol that takes place in the endoplasmic reticulum. This second route may supplement this pathway. All membrane-localized enzymes are coloured dark green in the image. First, dihydroxyacetone phosphate (or glycerone phosphate) from glycolysis is used by the cytosolic enzyme glycerol-3-phosphate dehydrogenase [NAD(+)] to synthesize sn-glycerol 3-phosphate. Second, the mitochondrial outer membrane enzyme glycerol-3-phosphate acyltransferase esterifies an acyl-group to the sn-1 position of sn-glycerol 3-phosphate to form 1-acyl-sn-glycerol 3-phosphate (lysophosphatidic acid or LPA). Third, the enzyme 1-acyl-sn-glycerol-3-phosphate acyltransferase converts LPA into phosphatidic acid (PA or 1,2-diacyl-sn-glycerol 3-phosphate) by esterifying an acyl-group to the sn-2 position of the glycerol backbone. PA is then transferred to the inner mitochondrial membrane to continue cardiolipin synthesis. Fourth, magnesium-dependent phosphatidate cytidylyltransferase catalyzes the conversion of PA into CDP-diacylglycerol. Fifth, CDP-diacylglycerol--glycerol-3-phosphate 3-phosphatidyltransferase synthesizes phosphatidylglycerophosphate (PGP). Sixth, phosphatidylglycerophosphatase and protein-tyrosine phosphatase dephosphorylates PGP to form phosphatidylglycerol (PG). Last, cardiolipin synthase catalyzes the synthesis of cardiolipin by transferring a phosphatidyl group from a second CDP-diacylglycerol to PG. It requires a divalent metal cation cofactor.

Reactions among these elements:
1. Dihydroxyacetone phosphate + NADH => Glycerol 3-phosphate + NAD; catalysed by Glycerol-3-phosphate dehydrogenase [NAD(+)], cytoplasmic (GPD1)
2. CDP-DG(16:0/20:5(5Z,8Z,11Z,14Z,17Z)) + Glycerol 3-phosphate => PGP(16:0/20:5(5Z,8Z,11Z,14Z,17Z)) + Cytidine monophosphate; catalysed by CDP-diacylglycerol--glycerol-3-phosphate 3-phosphatidyltransferase, mitochondrial
3. LysoPA(16:0/0:0) + Eicosapentaenoyl-CoA => Coenzyme A + PA(16:0/20:5(5Z,8Z,11Z,14Z,17Z)); catalysed by 1-Acyl-sn-glycerol-3-phosphate acyltransferase epsilon

Proteins:
Glycerol-3-phosphate dehydrogenase [NAD(+)], cytoplasmic (GPD1, P21695); 1-Acyl-sn-glycerol-3-phosphate acyltransferase epsilon (AGPAT5, Q9NUQ2); Phosphatidate cytidylyltransferase 2 (CDS2, O95674); CDP-diacylglycerol--glycerol-3-phosphate 3-phosphatidyltransferase, mitochondrial (PGS1, Q32NB8); Phosphatidylglycerophosphatase and protein-tyrosine phosphatase 1 (PTPMT1, Q8WUK0); Cardiolipin synthase (CRLS1, Q9UJA2); Glycerol-3-phosphate acyltransferase

Genes in the diagram:
GPAM

Metabolites:
CDP-DG(16:0/20:5(5Z,8Z,11Z,14Z,17Z)); CDP-DG(18:2(9Z,12Z)/16:1(9Z)); Coenzyme A; Cytidine monophosphate; Cytidine triphosphate; Dihydroxyacetone phosphate; Eicosapentaenoyl-CoA; Glycerol 3-phosphate; Hydrogen Ion; LysoPA(16:0/0:0); NAD; NADH; PA(16:0/20:5(5Z,8Z,11Z,14Z,17Z)); PG(16:0/16:0); PGP(16:0/20:5(5Z,8Z,11Z,14Z,17Z)); Phosphate; Pyrophosphate; Water

References:
PMID 16678169, PMID 21173190, PMID 22409430, PMID 16460752, PMID 24549054, PMID 7772607, PMID 14702039, PMID 17974005